# De Novo Triacylglycerol Biosynthesis TG(22:0/i-13:0/i-15:0) (SMP0102690, PW103730)

Organism: Mus musculus
Category: Metabolic

## Summary
A triglyceride (TG, triacylglycerol, TAG, or triacylglyceride) is an ester derived from glycerol and three fatty acids. Triglycerides are the main constituents of body fat in humans and other animals, as well as vegetable fat. They are also present in the blood to enable the bidirectional transference of adipose fat and blood glucose from the liver, and are a major component of human skin oils (Wikipedia). De novo biosynthesis of triglycerides is also known as the phosphatidic acid pathway, and it is mainly associated with the liver and adipose tissue. All membrane-localized enzymes are coloured dark green in the image. First, dihydroxyacetone phosphate (or glycerone phosphate) from glycolysis is used by the cytosolic enzyme glycerol-3-phosphate dehydrogenase [NAD(+)] to synthesize sn-glycerol 3-phosphate. Second, the mitochondrial outer membrane enzyme glycerol-3-phosphate acyltransferase esterifies an acyl-group to the sn-1 position of sn-glycerol 3-phosphate to form 1-acyl-sn-glycerol 3-phosphate (lysophosphatidic acid or LPA). The next three steps are localized to the endoplasmic reticulum membrane. The enzyme 1-acyl-sn-glycerol-3-phosphate acyltransferase converts LPA into phosphatidic acid (1,2-diacyl-sn-glycerol 3-phosphate) by esterifying an acyl-group to the sn-2 position of the glycerol backbone. Next, magnesium-dependent phosphatidate phosphatase catalyzes the conversion of phosphatidic acid into diacylglycerol. Last, the enzyme diacylglycerol O-acyltransferase synthesizes triacylglycerol from diacylglycerol and a fatty acyl-CoA.

## Reactions
1. NADH + Dihydroxyacetone phosphate + Hydrogen Ion => NAD + Glycerol 3-phosphate; catalysed by Glycerol-3-phosphate dehydrogenase [NAD(+)], cytoplasmic (Gpd1)
2. Docosanoyl-CoA + Glycerol 3-phosphate => Coenzyme A + LPA(22:0/0:0); catalysed by Glycerol-3-phosphate acyltransferase 1, mitochondrial (Gpam)
3. Transport: LPA(22:0/0:0) [Mitochondrial Outer Membrane] => LPA(22:0/0:0) [Endoplasmic Reticulum Membrane]
4. Isotridecanoyl-CoA + LPA(22:0/0:0) => Coenzyme A + PA(22:0/i-13:0); catalysed by 1-acyl-sn-glycerol-3-phosphate acyltransferase beta (Agpat2)
5. Water + PA(22:0/i-13:0) => DG(22:0/i-13:0/0:0) + Phosphate; catalysed by Phosphatidate phosphatase LPIN1 (Lpin1)
6. DG(22:0/i-13:0/0:0) + Isopentadecanoyl-CoA => Coenzyme A + TG(22:0/i-13:0/i-15:0); catalysed by Diacylglycerol O-acyltransferase 1 (Dgat1)

## Linked pathways
Glycolysis via Dihydroxyacetone phosphate

## Proteins
Diacylglycerol O-acyltransferase 1 (Dgat1, Q9Z2A7); Glycerol-3-phosphate acyltransferase 1, mitochondrial (Gpam, Q61586); Phosphatidate phosphatase LPIN1 (Lpin1, Q91ZP3); 1-acyl-sn-glycerol-3-phosphate acyltransferase beta (Agpat2, Q8K3K7); Glycerol-3-phosphate dehydrogenase [NAD(+)], cytoplasmic (Gpd1, P13707)

## Metabolites
Coenzyme A; DG(22:0/i-13:0/0:0); Dihydroxyacetone phosphate; Docosanoyl-CoA; Glycerol 3-phosphate; Hydrogen Ion; Isopentadecanoyl-CoA; Isotridecanoyl-CoA; LPA(22:0/0:0); NAD; NADH; PA(22:0/i-13:0); Phosphate; TG(22:0/i-13:0/i-15:0); Water